One subsystem of EColiGenomeScale (ECGS) (klamt-lab/CommModelPy), a genome-scale metabolic model of an organism or community that the file does not name: 48 reactions.
The model file names no subsystems; reactions are grouped by the subsystem or pathway that their identifiers have in BiGG, VMH, KEGG or MetaCyc, so a group may be only a fragment of its pathway.

1. ATP synthase (four protons for one ATP), EC 3.6.3.14
   ADP [cytosol] + Phosphate [cytosol] + 4 H+ [periplasm] <-> ATP [cytosol] + 3 H+ [cytosol] + H2O [cytosol]

2. Gamma-butyrobetainyl-CoA: carnitine CoA transferase, EC 2.8.3.21
   gamma-butyrobetainyl-CoA + L-Carnitine <-> L-Carnitinyl-CoA + gamma-butyrobetaine  (cytosol)

3. Carnitine-CoA racemase, EC 5.1.1
   L-Carnitinyl-CoA <-> D-carnitinyl-CoA  (cytosol)

4. Crotonobetainyl-CoA: carnitine CoA transferase, EC 2.8.3.21
   L-Carnitine + crotonobetainyl-CoA <-> L-Carnitinyl-CoA + crotonobetaine  (cytosol)

5. Carnityl-CoA dehydratse, EC 4.2.1.149
   L-Carnitinyl-CoA <-> crotonobetainyl-CoA + H2O  (cytosol)

6. Crotonobetaine-CoA Ligase
   ATP + CoenzymeA + crotonobetaine -> ADP + crotonobetainyl-CoA + Phosphate  (cytosol)

7. Carnitine-CoA Ligase
   ATP + CoenzymeA + L-Carnitine -> ADP + L-Carnitinyl-CoA + Phosphate  (cytosol)

8. D-Carnitine-CoA Ligase
   ATP + CoenzymeA + D-Carnitine -> ADP + D-carnitinyl-CoA + Phosphate  (cytosol)

9. Cytochrome oxidase bd (ubiquinol-8: 2 protons)
   2 H+ [cytosol] + 0.5 O2 [cytosol] + Ubiquinol-8 [cytosol] -> H2O [cytosol] + Ubiquinone-8 [cytosol] + 2 H+ [periplasm]

10. Cytochrome oxidase bo3 (ubiquinol-8: 4 protons)
   4 H+ [cytosol] + 0.5 O2 [cytosol] + Ubiquinol-8 [cytosol] -> H2O [cytosol] + Ubiquinone-8 [cytosol] + 4 H+ [periplasm]

11. Formate dehydrogenase (quinone-8)
   2 H+ [cytosol] + Ubiquinone-8 [cytosol] + Formate [periplasm] -> Ubiquinol-8 [cytosol] + CO2 [periplasm] + H+ [periplasm]

12. Glycerol-3-phosphate dehydrogenase (ubiquinone-8)
   Glycerol3-phosphate + Ubiquinone-8 -> Dihydroxyacetonephosphate + Ubiquinol-8  (cytosol)

13. Glucose dehydrogenase (ubiquinone-8 as acceptor)
   Ubiquinone-8 [cytosol] + D-Glucose [periplasm] + H2O [periplasm] -> Ubiquinol-8 [cytosol] + D-Gluconate [periplasm] + H+ [periplasm]

14. Hydrogenase (ubiquinone-8: 2 protons)
   2 H+ [cytosol] + H2 [cytosol] + Ubiquinone-8 [cytosol] -> Ubiquinol-8 [cytosol] + 2 H+ [periplasm]

15. D-lactate dehydrogenase
   D-Lactate + Ubiquinone-8 -> Pyruvate + Ubiquinol-8  (cytosol)

16. Pyruvate oxidase
   H2O + Pyruvate + Ubiquinone-8 -> Acetate + CO2 + Ubiquinol-8  (cytosol)

17. Nitrate reductase (Ubiquinol-8)
   2 H+ [cytosol] + Nitrate [cytosol] + Ubiquinol-8 [cytosol] -> H2O [cytosol] + Nitrite [cytosol] + Ubiquinone-8 [cytosol] + 2 H+ [periplasm]

18. Nitrite Reductase (NADH), EC 1.7.1.15, 1.7.1.4
   5 H+ + 3 Nicotinamideadeninedinucleotide-reduced + Nitrite -> 2 H2O + 3 Nicotinamideadeninedinucleotide + Ammonium  (cytosol)

19. NADH dehydrogenase (ubiquinone-8 & 3 protons), EC 1.6.5.3
   4 H+ [cytosol] + Nicotinamideadeninedinucleotide-reduced [cytosol] + Ubiquinone-8 [cytosol] <-> Nicotinamideadeninedinucleotide [cytosol] + Ubiquinol-8 [cytosol] + 3 H+ [periplasm]

20. NAD transhydrogenase, EC 1.6.1.1, 1.6.1.2, 1.6.1.3
   Nicotinamideadeninedinucleotide + Nicotinamideadeninedinucleotidephosphate-reduced -> Nicotinamideadeninedinucleotide-reduced + Nicotinamideadeninedinucleotidephosphate  (cytosol)

21. NADH dehydrogenase (menaquinone-8 & 0 protons)
   H+ + Menaquinone8 + Nicotinamideadeninedinucleotide-reduced -> Menaquinol8 + Nicotinamideadeninedinucleotide  (cytosol)

22. Cytochrome oxidase bd (menaquinol-8: 2 protons)
   2 H+ [cytosol] + Menaquinol8 [cytosol] + 0.5 O2 [cytosol] -> H2O [cytosol] + Menaquinone8 [cytosol] + 2 H+ [periplasm]

23. Formate Dehydrogenase (menaquinone-8)
   2 H+ [cytosol] + Menaquinone8 [cytosol] + Formate [periplasm] -> Menaquinol8 [cytosol] + CO2 [periplasm] + H+ [periplasm]

24. Dimethyl sulfoxide reductase (Menaquinol 8)
   Dimethylsulfoxide + Menaquinol8 -> Dimethylsulfide + H2O + Menaquinone8  (cytosol)

25. Glycerol-3-phosphate dehydrogenase (menaquinone-8)
   Glycerol3-phosphate + Menaquinone8 -> Dihydroxyacetonephosphate + Menaquinol8  (cytosol)

26. Dimethyl sulfoxide reductase (Menaquinol 8)
   Menaquinol8 [cytosol] + Dimethylsulfoxide [periplasm] -> Menaquinone8 [cytosol] + Dimethylsulfide [periplasm] + H2O [periplasm]

27. Hydrogenase (menaquinone8: 2 protons)
   2 H+ [cytosol] + H2 [cytosol] + Menaquinone8 [cytosol] -> Menaquinol8 [cytosol] + 2 H+ [periplasm]

28. Nitrate reductase (Menaquinol-8)
   2 H+ [cytosol] + Menaquinol8 [cytosol] + Nitrate [cytosol] -> H2O [cytosol] + Menaquinone8 [cytosol] + Nitrite [cytosol] + 2 H+ [periplasm]

29. NADH dehydrogenase (menaquinone-8 & 3 protons), EC 1.6.5.3
   4 H+ [cytosol] + Menaquinone8 [cytosol] + Nicotinamideadeninedinucleotide-reduced [cytosol] -> Menaquinol8 [cytosol] + Nicotinamideadeninedinucleotide [cytosol] + 3 H+ [periplasm]

30. Quinol monooxygenase (menaquinol 8)
   Menaquinol8 + 2 O2 -> 2 H+ + Menaquinone8 + 2 Superoxideanion  (cytosol)

31. NADPH Quinone Reductase (Menaquinone-8)
   H+ + Menaquinone8 + Nicotinamideadeninedinucleotidephosphate-reduced -> Menaquinol8 + Nicotinamideadeninedinucleotidephosphate  (cytosol)

32. Trimethylamine N-oxide reductase (menaquinol 8)
   H+ + Menaquinol8 + TrimethylamineN-oxide -> H2O + Menaquinone8 + trimethylamine  (cytosol)

33. Trimethylamine N-oxide reductase (menaquinol 8)
   Menaquinol8 [cytosol] + H+ [periplasm] + TrimethylamineN-oxide [periplasm] -> Menaquinone8 [cytosol] + H2O [periplasm] + trimethylamine [periplasm]

34. NAD(P) transhydrogenase, EC 1.6.1.1
   Nicotinamideadeninedinucleotide-reduced [cytosol] + Nicotinamideadeninedinucleotidephosphate [cytosol] + 2 H+ [periplasm] -> 2 H+ [cytosol] + Nicotinamideadeninedinucleotide [cytosol] + Nicotinamideadeninedinucleotidephosphate-reduced [cytosol]

35. NADPH Quinone Reductase (Ubiquinone-8)
   H+ + Nicotinamideadeninedinucleotidephosphate-reduced + Ubiquinone-8 -> Nicotinamideadeninedinucleotidephosphate + Ubiquinol-8  (cytosol)

36. NADPH Quinone Reductase (2-Demethylmenaquinone-8)
   2-Demethylmenaquinone8 + H+ + Nicotinamideadeninedinucleotidephosphate-reduced -> 2-Demethylmenaquinol8 + Nicotinamideadeninedinucleotidephosphate  (cytosol)

37. Dimethyl sulfoxide reductase (Demethylmenaquinol 8)
   2-Demethylmenaquinol8 + Dimethylsulfoxide -> 2-Demethylmenaquinone8 + Dimethylsulfide + H2O  (cytosol)

38. Glycerol-3-phosphate dehydrogenase (demethylmenaquinone-8), EC 1.1.99.5
   2-Demethylmenaquinone8 + Glycerol3-phosphate -> 2-Demethylmenaquinol8 + Dihydroxyacetonephosphate  (cytosol)

39. Dimethyl sulfoxide reductase (Demethylmenaquinol 8)
   2-Demethylmenaquinol8 [cytosol] + Dimethylsulfoxide [periplasm] -> 2-Demethylmenaquinone8 [cytosol] + Dimethylsulfide [periplasm] + H2O [periplasm]

40. Hydrogenase (Demethylmenaquinone-8: 2 protons), EC 1.18.99.1
   2-Demethylmenaquinone8 [cytosol] + 2 H+ [cytosol] + H2 [cytosol] -> 2-Demethylmenaquinol8 [cytosol] + 2 H+ [periplasm]

41. Trimethylamine N-oxide reductase (demethylmenaquinol 8)
   2-Demethylmenaquinol8 + H+ + TrimethylamineN-oxide -> 2-Demethylmenaquinone8 + H2O + trimethylamine  (cytosol)

42. NADH dehydrogenase (demethylmenaquinone-8 & 3 protons), EC 1.6.5.3
   2-Demethylmenaquinone8 [cytosol] + 4 H+ [cytosol] + Nicotinamideadeninedinucleotide-reduced [cytosol] -> 2-Demethylmenaquinol8 [cytosol] + Nicotinamideadeninedinucleotide [cytosol] + 3 H+ [periplasm]

43. Trimethylamine N-oxide reductase (demethylmenaquinol 8)
   2-Demethylmenaquinol8 [cytosol] + H+ [periplasm] + TrimethylamineN-oxide [periplasm] -> 2-Demethylmenaquinone8 [cytosol] + H2O [periplasm] + trimethylamine [periplasm]

44. NADH dehydrogenase (demethylmenaquinone-8 & 0 protons)
   2-Demethylmenaquinone8 + H+ + Nicotinamideadeninedinucleotide-reduced -> 2-Demethylmenaquinol8 + Nicotinamideadeninedinucleotide  (cytosol)

45. Thioredoxin reductase (NADPH), EC 1.6.4.5, 1.8.1.9
   H+ + Nicotinamideadeninedinucleotidephosphate-reduced + Oxidizedthioredoxin -> Nicotinamideadeninedinucleotidephosphate + Reducedthioredoxin  (cytosol)

46. NADH dehydrogenase (ubiquinone-8 )
   H+ + Nicotinamideadeninedinucleotide-reduced + Ubiquinone-8 -> Nicotinamideadeninedinucleotide + Ubiquinol-8  (cytosol)

47. Quinol monooxygenase (Ubiquinol-8)
   2 O2 + Ubiquinol-8 -> 2 H+ + 2 Superoxideanion + Ubiquinone-8  (cytosol)

48. Succinate dehydrogenase (irreversible)
   Ubiquinone-8 + Succinate -> Fumarate + Ubiquinol-8  (cytosol)

Subsystem: Oxidative Phosphorylation